One subsystem of AGORA 1.03 Acidaminococcus sp. D21, a genome-scale metabolic model of Acidaminococcus sp. D21: 4 reactions and 3 genes.

1. N-acetyl-g-glutamyl-phosphate reductase, EC 1.2.1.38
   2-acetamido-5-oxopentanoate + NADP+ + phosphate <=> N-acetyl-L-gamma-glutamyl phosphate(3-) + H+ + NADPH  (cytosol)
   Genes: 563191.3.peg.1013

2. L-Glutamate 5-Semialdehyde Dehydratase (Spontaneous)
   L-Glutamate 5-semialdehyde => 1-Pyrroline-5-carboxylate + H2O + H+  (cytosol)

3. ornithine carbamoyltransferase, EC 2.1.3.3
   Carbamoyl phosphate + Ornithine <=> L-citrulline + H+ + phosphate  (cytosol)
   Genes: 563191.3.peg.2023

4. Ornithine Decarboxylase, EC 4.1.1.17
   H+ + Ornithine => CO2 + Putrescine  (cytosol)
   Genes: 563191.3.peg.1291

Subsystem: Urea cycle